One subsystem of The Consensus Genome-Scale Metabolic Model of Yeast (hongzhonglu/digital_cell_course), a genome-scale metabolic model of Saccharomyces cerevisiae S288C: 10 reactions and 6 genes.

1. thiamin diphosphatase, EC 3.1.3.2
   2 H2O + TDP => H+ + 2 phosphate + thiamine  (extracellular)
   Genes: PHO3
   Note: MetaNetX ID curated (PR #220)

2. thiamin phosphatase, EC 3.1.3.2
   H2O + TMP => phosphate + thiamine  (extracellular)
   Genes: PHO3

3. 4-amino-5-hydroxymethyl-2-methylpyrimidine synthetase
   5'-phosphoribosyl-5-aminoimidazole => 4-amino-5-hydroxymethyl-2-methylpyrimidine + glycolaldehyde + H+ + phosphate  (cytoplasm)
   Genes: THI5
   Note: model.S(601,2491) curated (PR #222)

4. hydroxymethylpyrimidine kinase (ATP), EC 2.7.1.49, 2.7.4.7
   4-amino-5-hydroxymethyl-2-methylpyrimidine + ATP => 4-amino-2-methyl-5-phosphomethylpyrimidine + ADP + H+  (cytoplasm)
   Genes: THI20 or THI21 or THI22

5. phosphomethylpyrimidine kinase, EC 2.7.1.49, 2.7.4.7
   4-amino-2-methyl-5-phosphomethylpyrimidine + ATP => 4-amino-2-methyl-5-diphosphomethylpyrimidine + ADP  (cytoplasm)
   Genes: THI20 or THI21 or THI22
   Evidence: PMID 10383756

6. thiamine-phosphate diphosphorylase, EC 2.5.1.3, 2.7.1.50
   4-amino-2-methyl-5-diphosphomethylpyrimidine + 4-methyl-5-(2-phosphonooxyethyl)thiazole + H+ => diphosphate + TMP  (cytoplasm)
   Genes: THI6

7. thiamine-phosphate kinase
   ATP + TMP => ADP + TDP  (cytoplasm)

8. thiaminase
   H2O + thiamine => 4-amino-5-hydroxymethyl-2-methylpyrimidine + 5-(2-hydroxyethyl)-4-methylthiazole + H+  (cytoplasm)

9. thiazole phosphate synthesis (ribose 5-phosphate)
   H+ + L-cysteine + L-glycine + O-acetyl-L-homoserine + ribose-5-phosphate => 4-methyl-5-(2-phosphonooxyethyl)thiazole + acetate + ammonium + CO2 + gamma-aminobutyrate + 3 H2O + pyruvate  (cytoplasm)

10. thiazole phosphate synthesis (xylulose 5-phosphate)
   D-xylulose 5-phosphate + H+ + L-cysteine + L-glycine + O-acetyl-L-homoserine => 4-methyl-5-(2-phosphonooxyethyl)thiazole + acetate + ammonium + CO2 + gamma-aminobutyrate + 3 H2O + pyruvate  (cytoplasm)

Subsystem: Thiamine metabolism